One subsystem of Prokaryote_Universal (emmamglass/reconstructor), a genome-scale metabolic model of an organism or community that the file does not name: 5 reactions.
The model file names no subsystems; reactions are grouped by the subsystem or pathway that their identifiers have in BiGG, VMH, KEGG or MetaCyc, so a group may be only a fragment of its pathway.

1. rxn45375_c
   3 ATP + L-Alanine + L-Tryptophan + Anthranilate -> H2O + 3 PPi + 3 AMP + 5 H+ + FQF  (cytosol)

2. rxn46708_c
   2 O2 + 3 Red-NADPH-Hemoprotein-Reductases + FQF <-> 2 H2O + 3 H+ + 3 Flavin + FQF-indoline-2',3'-diol  (cytosol)

3. rxn40841_c
   ATP + L-Alanine + FQF-indoline-2',3'-diol -> H2O + PPi + AMP + 2 H+ + FQA  (cytosol)

4. fumiquinazoline A oxidase
   O2 + FQA <-> H2O2 + fumiquinazoline C  (cytosol)

5. rxn43852_c
   fumiquinazoline C <-> FQD  (cytosol)

Subsystem: fumiquinazoline D biosynthesis